Glycolysis / Gluconeogenesis in Prevotella melaninogenica (strain ATCC 25845 / DSM 7089 / JCM 6325 / VPI 2381 / B282)
Subsystem of Path2Models BMID000000141768, a genome-scale metabolic model of Prevotella melaninogenica (strain ATCC 25845 / DSM 7089 / JCM 6325 / VPI 2381 / B282). It holds 37 reactions and 41 genes.
The model assigns no subsystems; reactions are grouped by the KEGG pathway of their KEGG reaction, so a group may be only a fragment of its pathway. Arrows are two-way because the pipeline did not curate directions.

reaction | equation | compartment | EC | gene rule | PMID
MNXR2184_i: D-fructose-1,6-bisphosphate D-glyceraldehyde-3-phosphate-lyase (glycerone-phosphate-forming) | D-fructofuranose 1,6-bisphosphate(4-) <-> D-glyceraldehyde 3-phosphate + glycerone phosphate | intracellular | 4.1.2.13 | HMPREF0659_RS01945 or MetaCyc_GH7V_380_MONOMER | -
MNXR2549_i: D-glyceraldehyde-3-phosphate:NAD+ oxidoreductase (phosphorylating) | H(+) + NADH(2-) + 3-phosphonato-D-glyceroyl phosphate(4-) <-> D-glyceraldehyde 3-phosphate + NAD(+) + phosphate | intracellular | 1.2.1.12, 1.2.1.13, 1.2.1.59 | gap or MetaCyc_GH7V_930_MONOMER | -
MNXR2550_i: D-glyceraldehyde-3-phosphate:NADP+ oxidoreductase (phosphorylating) | H(+) + 3-phosphonato-D-glyceroyl phosphate(4-) + NADPH <-> NADP(+) + D-glyceraldehyde 3-phosphate + phosphate | intracellular | 1.2.1.13, 1.2.1.59 | gap | -
MNXR5115_i: D-glyceraldehyde-3-phosphate aldose-ketose-isomerase | glycerone phosphate <-> D-glyceraldehyde 3-phosphate | intracellular | 5.3.1.1 | MetaCyc_GH7V_471_MONOMER | -
MNXR60456_i: enzyme N6-(dihydrolipoyl)lysine:NAD+ oxidoreductase | H(+) + NADH(2-) + Enzyme N6-(lipoyl)lysine <-> dihydrolipoylprotein + NAD(+) | intracellular | 1.8.1.4 | lpdA or HMPREF0659_RS04815 or HMPREF0659_RS04820 or HMPREF0659_RS04825 or HMPREF0659_RS04830 or HMPREF0659_RS06950 or HMPREF0659_RS06955 | -
MNXR15075_i: acetyl-CoA:enzyme N6-(dihydrolipoyl)lysine S-acetyltransferase | dihydrolipoylprotein + acetyl-CoA(4-) <-> CoA + [Dihydrolipoyllysine-residue acetyltransferase] S-acetyldihydrolipoyllysine | intracellular | 2.3.1.12 | lpdA | -
MNXR59470_i: R03270 | H(+) + [Dihydrolipoyllysine-residue acetyltransferase] S-acetyldihydrolipoyllysine + Thiamine diphosphate <-> 2-Hydroxyethyl-ThPP + Enzyme N6-(lipoyl)lysine | intracellular | 1.2.4.1 | lpdA | -
MNXR59103_i: pyruvate:thiamin diphosphate acetaldehydetransferase (decarboxylating) | H(+) + H(+) + pyruvate + Thiamine diphosphate <-> CO(2) + 2-Hydroxyethyl-ThPP | intracellular | 1.2.4.1, 2.2.1.6, 4.1.1.1 | lpdA | -
MNXR4383_i: ATP:oxaloacetate carboxy-lyase (transphosphorylating;phosphoenolpyruvate-forming) | CO(2) + ADP + phosphoenolpyruvate <-> ATP + oxaloacetate | intracellular | 4.1.1.49 | pckA or MetaCyc_GH7V_1365_MONOMER | -
MNXR55831_i: GTP:oxaloacetate carboxy-lyase (adding GTP;phosphoenolpyruvate-forming) | H(+) + oxaloacetate + GTP <-> CO(2) + GDP(2-) + phosphoenolpyruvate | intracellular | 4.1.1.32 | pckA | -
MNXR56605_i: pyruvate:ferredoxin 2-oxidoreductase (CoA-acetylating) | H(+) + CO(2) + reduced ferredoxin + acetyl-CoA(4-) <-> CoA + oxidized ferredoxin + pyruvate | intracellular | 1.2.7.-, 1.2.7.1 | lpdA or pflB or nifJ or MetaCyc_GH7V_560_MONOMER | -
MNXR4545_i: ATP:pyruvate 2-O-phosphotransferase | pyruvate + ATP <-> H(+) + ADP + phosphoenolpyruvate | intracellular | 2.7.1.40 | pyk or MetaCyc_GH7V_1463_MONOMER | -
MNXR1898_i: 2-phospho-D-glycerate hydro-lyase (phosphoenolpyruvate-forming) | H2O + phosphoenolpyruvate <-> 2-phospho-D-glycerate | intracellular | 4.2.1.11 | eno or MetaCyc_GH7V_774_MONOMER | -
MNXR4195_i: 2-Phospho-D-glycerate 2,3-phosphomutase | 3-phospho-D-glycerate <-> 2-phospho-D-glycerate | intracellular | 5.4.2.1, 5.4.2.4 | gpmI or HMPREF0659_RS07290 or MetaCyc_GH7V_1443_MONOMER or MetaCyc_GH7V_190_MONOMER | -
MNXR57656_i: ITP:oxaloacetate carboxy-lyase (adding ITP; phosphoenolpyruvate-forming) | H(+) + CO(2) + phosphoenolpyruvate + IDP <-> ITP(3-) + oxaloacetate | intracellular | 4.1.1.32, 4.1.1.49 | pckA | -
MNXR3215_i: (S)-Lactate:NAD+ oxidoreductase | H(+) + NADH(2-) + pyruvate <-> (S)-lactate + NAD(+) | intracellular | 1.1.1.27 | MetaCyc_GH7V_284_MONOMER | -
MNXR648_i: ethanol:NAD+ oxidoreductase | H(+) + NADH(2-) + acetaldehyde <-> ethanol + NAD(+) | intracellular | 1.1.1.1, 1.1.1.6, 1.1.1.71, 1.1.1.78 | - | -
MNXR39694_i: ATP:D-fructose-6-phosphate 1-phosphotransferase | H(+) + D-fructofuranose 1,6-bisphosphate(4-) + ADP <-> ATP + beta-D-fructofuranose 6-phosphate(2-) | intracellular | 2.7.1.11 | pfkA or HMPREF0659_RS07605 or MetaCyc_GH7V_1478_MONOMER | -
MNXR39683_i: D-Fructose-1,6-bisphosphate 1-phosphohydrolase | H2O + D-fructofuranose 1,6-bisphosphate(4-) <-> beta-D-fructofuranose 6-phosphate(2-) + phosphate | intracellular | 3.1.3.11 | HMPREF0659_RS07605 or pfkA or MetaCyc_GH7V_1504_MONOMER | -
MNXR35757_i: alpha-D-Glucose 6-phosphate ketol-isomerase | beta-D-fructofuranose 6-phosphate(2-) <-> alpha-D-glucose 6-phosphate(2-) | intracellular | 5.3.1.9 | HMPREF0659_RS05240 or MetaCyc_GH7V_1038_MONOMER | -
MNXR6501_i: alpha-D-Glucose 6-phosphate ketol-isomerase | alpha-D-glucose 6-phosphate(2-) <-> beta-D-glucose 6-phosphate(2-) | intracellular | 5.1.3.15, 5.3.1.9 | HMPREF0659_RS05240 | -
MNXR31472_i: D-glucose-6-phosphate aldose-ketose-isomerase | beta-D-fructofuranose 6-phosphate(2-) <-> beta-D-glucose 6-phosphate(2-) | intracellular | 5.3.1.9 | HMPREF0659_RS05240 or MetaCyc_GH7V_1038_MONOMER | -
MNXR5673_i: ATP:beta-D-glucose 6-phosphotransferase | H(+) + beta-D-glucose 6-phosphate(2-) + ADP <-> beta-D-glucose + ATP | intracellular | 2.7.1.1, 2.7.1.2 | HMPREF0659_RS04580 or MetaCyc_GH7V_911_MONOMER | -
MNXR6549_i: D-glucose 1-epimerase | beta-D-glucose <-> alpha-D-glucose | intracellular | 5.1.3.3 | HMPREF0659_RS07425 | -
MNXR14890_i: ATP:alpha-D-glucose 6-phosphotransferase | H(+) + alpha-D-glucose 6-phosphate(2-) + ADP <-> ATP + alpha-D-glucose | intracellular | 2.7.1.1, 2.7.1.2 | HMPREF0659_RS04580 | -
MNXR35543_i: alpha-D-glucose-1-phosphate phosphohydrolase | H2O + alpha-D-glucose 1-phosphate(2-) <-> phosphate + alpha-D-glucose | intracellular | 3.1.3.10 | HMPREF0659_RS08100 | -
MNXR14892_i: alpha-D-Glucose 6-phosphate phosphohydrolase | H2O + alpha-D-glucose 6-phosphate(2-) <-> phosphate + alpha-D-glucose | intracellular | 3.1.3.9 | HMPREF0659_RS04580 | -
MNXR14977_i: Polyphosphate:D-glucose 6-phosphotransferase | an oligophosphate + alpha-D-glucose <-> an oligophosphate + alpha-D-glucose 6-phosphate(2-) | intracellular | 2.7.1.63 | HMPREF0659_RS04580 | -
MNXR14975_i: Polyphosphate:D-glucose 6-phosphotransferase | beta-D-glucose + an oligophosphate <-> an oligophosphate + beta-D-glucose 6-phosphate(2-) | intracellular | 2.7.1.63 | HMPREF0659_RS04580 | -
MNXR18585_i: ADP:D-glucose 6-phosphotransferase | H(+) + AMP + beta-D-glucose 6-phosphate(2-) <-> beta-D-glucose + ADP | intracellular | 2.7.1.147 | HMPREF0659_RS04580 | -
MNXR18584_i: ADP:D-glucose 6-phosphotransferase | H(+) + AMP + alpha-D-glucose 6-phosphate(2-) <-> ADP + alpha-D-glucose | intracellular | 2.7.1.147 | HMPREF0659_RS04580 | -
MNXR35545_i: D-Glucose-1-phosphate:D-glucose-1-phosphate 6-phosphotransferase | alpha-D-glucose 1,6-bisphosphate(4-) + alpha-D-glucose <-> 2 alpha-D-glucose 1-phosphate(2-) | intracellular | 2.7.1.41 | HMPREF0659_RS08100 | -
MNXR34277_i: alpha-D-Glucose 1-phosphate 1,6-phosphomutase | alpha-D-glucose 6-phosphate(2-) <-> alpha-D-glucose 1-phosphate(2-) | intracellular | 5.4.2.10, 5.4.2.2, 5.4.2.5, 5.4.2.6, 5.4.2.8 | MetaCyc_GH7V_1883_MONOMER | -
MNXR39702_i: ADP:D-fructose-6-phosphate 1-phosphotransferase | H(+) + AMP + D-fructofuranose 1,6-bisphosphate(4-) <-> ADP + beta-D-fructofuranose 6-phosphate(2-) | intracellular | 2.7.1.146 | pfkA or HMPREF0659_RS07605 | -
MNXR4189_i: ATP:3-phospho-D-glycerate 1-phosphotransferase | 3-phosphonato-D-glyceroyl phosphate(4-) + ADP <-> 3-phospho-D-glycerate + ATP | intracellular | 2.7.2.3 | HMPREF0659_RS09880 or MetaCyc_GH7V_1957_MONOMER | -
MNXR453_i: Acetate:CoA ligase (AMP-forming) | diphosphate(3-) + AMP + acetyl-CoA(4-) <-> CoA + acetate + ATP | intracellular | 6.2.1.1 | HMPREF0659_RS06035 | -
MNXR9724_i: Acetate:CoA ligase (ADP-forming) | CoA + acetate + ATP <-> acetyl-CoA(4-) + ADP + phosphate | intracellular | 6.2.1.13 | HMPREF0659_RS06035 or MetaCyc_GH7V_479_MONOMER | -